Transport in an organism or community that the file does not name (part 22 of 103)
Subsystem of modelKMX_Insulin (edkerk/pcSecYeastSpecies), a genome-scale metabolic model of an organism or community that the file does not name. It holds 21468 reactions and 269 genes.
The model file names no subsystems; reactions are grouped by the subsystem or pathway that their identifiers have in BiGG, VMH, KEGG or MetaCyc, so a group may be only a fragment of its pathway.

reaction | equation | compartment | EC | gene rule | PMID
diffusion: nitrate [e]<=>[c] | nitrate [cytoplasm] → nitrate [extracellular] | several | - | KLMA_50274 | -
diffusion: nitrate [e]<=>[c] | nitrate [extracellular] → nitrate [cytoplasm] | several | - | KLMA_50274 | -
diffusion: NMN[e]=>[c] | NMN [extracellular] → NMN [cytoplasm] | several | - | - | -
diffusion: octanoate[e]<=>[c] | octanoate [extracellular] ⇌ octanoate [cytoplasm] | several | - | - | -
active diffusion: octanoate [c]=>[m] | H2O [mitochondrion] + ATP [mitochondrion] + octanoate [cytoplasm] → H+ [mitochondrion] + ADP [mitochondrion] + phosphate [mitochondrion] + octanoate [mitochondrion] | several | - | KLMA_10257 | -
active diffusion: octanoate [m]=>[c] | H2O [mitochondrion] + ATP [mitochondrion] + octanoate [mitochondrion] → H+ [mitochondrion] + ADP [mitochondrion] + phosphate [mitochondrion] + octanoate [cytoplasm] | several | - | KLMA_80322 | -
active diffusion: octanoate [c]=>[m] | H2O [mitochondrion] + ATP [mitochondrion] + octanoate [cytoplasm] → H+ [mitochondrion] + ADP [mitochondrion] + phosphate [mitochondrion] + octanoate [mitochondrion] | several | - | KLMA_70251 | -
active diffusion: octanoate [m]=>[c] | H2O [mitochondrion] + ATP [mitochondrion] + octanoate [mitochondrion] → H+ [mitochondrion] + ADP [mitochondrion] + phosphate [mitochondrion] + octanoate [cytoplasm] | several | - | KLMA_10811 | -
active diffusion: octanoate [c]=>[m] | H2O [mitochondrion] + ATP [mitochondrion] + octanoate [cytoplasm] → H+ [mitochondrion] + ADP [mitochondrion] + phosphate [mitochondrion] + octanoate [mitochondrion] | several | - | KLMA_40573 | -
active diffusion: octanoate [m]=>[c] | H2O [mitochondrion] + ATP [mitochondrion] + octanoate [mitochondrion] → H+ [mitochondrion] + ADP [mitochondrion] + phosphate [mitochondrion] + octanoate [cytoplasm] | several | - | KLMA_20093 | -
diffusion: octanoate [c]=>[m] | octanoate [cytoplasm] → octanoate [mitochondrion] | several | - | KLMA_60104 | -
active diffusion: octanoate [m]=>[c] | H2O [mitochondrion] + ATP [mitochondrion] + octanoate [mitochondrion] → H+ [mitochondrion] + ADP [mitochondrion] + phosphate [mitochondrion] + octanoate [cytoplasm] | several | - | KLMA_50087 | -
diffusion: octanoate [m]<=>[c] | octanoate [cytoplasm] → octanoate [mitochondrion] | several | - | KLMA_50482 | -
active diffusion: octanoate [m]=>[c] | H2O [mitochondrion] + ATP [mitochondrion] + octanoate [mitochondrion] → H+ [mitochondrion] + ADP [mitochondrion] + phosphate [mitochondrion] + octanoate [cytoplasm] | several | - | KLMA_10353 | -
active diffusion: octanoate [m]=>[c] | H2O [mitochondrion] + ATP [mitochondrion] + octanoate [mitochondrion] → H+ [mitochondrion] + ADP [mitochondrion] + phosphate [mitochondrion] + octanoate [cytoplasm] | several | - | KLMA_60294 | -
active diffusion: octanoate [m]=>[c] | H2O [mitochondrion] + ATP [mitochondrion] + octanoate [mitochondrion] → H+ [mitochondrion] + ADP [mitochondrion] + phosphate [mitochondrion] + octanoate [cytoplasm] | several | - | KLMA_50195 | -
active diffusion: octanoate [m]=>[c] | H2O [mitochondrion] + ATP [mitochondrion] + octanoate [mitochondrion] → H+ [mitochondrion] + ADP [mitochondrion] + phosphate [mitochondrion] + octanoate [cytoplasm] | several | - | KLMA_20731 | -
active diffusion: octanoate [m]=>[c] | H2O [mitochondrion] + ATP [mitochondrion] + octanoate [mitochondrion] → H+ [mitochondrion] + ADP [mitochondrion] + phosphate [mitochondrion] + octanoate [cytoplasm] | several | - | KLMA_70202 | -
active diffusion: octanoate [m]=>[c] | H2O [mitochondrion] + ATP [mitochondrion] + octanoate [mitochondrion] → H+ [mitochondrion] + ADP [mitochondrion] + phosphate [mitochondrion] + octanoate [cytoplasm] | several | - | KLMA_40309 | -
active diffusion: octanoate [m]=>[c] | H2O [mitochondrion] + ATP [mitochondrion] + octanoate [mitochondrion] → H+ [mitochondrion] + ADP [mitochondrion] + phosphate [mitochondrion] + octanoate [cytoplasm] | several | - | KLMA_40459 | -
active diffusion: octanoate [m]=>[c] | H2O [mitochondrion] + ATP [mitochondrion] + octanoate [mitochondrion] → H+ [mitochondrion] + ADP [mitochondrion] + phosphate [mitochondrion] + octanoate [cytoplasm] | several | - | KLMA_30456 | -
active diffusion: octanoate [m]=>[c] | H2O [mitochondrion] + ATP [mitochondrion] + octanoate [mitochondrion] → H+ [mitochondrion] + ADP [mitochondrion] + phosphate [mitochondrion] + octanoate [cytoplasm] | several | - | KLMA_40511 | -
active diffusion: octanoate [m]=>[c] | H2O [mitochondrion] + ATP [mitochondrion] + octanoate [mitochondrion] → H+ [mitochondrion] + ADP [mitochondrion] + phosphate [mitochondrion] + octanoate [cytoplasm] | several | - | KLMA_60198 | -
active diffusion: octanoate [m]=>[c] | H2O [mitochondrion] + ATP [mitochondrion] + octanoate [mitochondrion] → H+ [mitochondrion] + ADP [mitochondrion] + phosphate [mitochondrion] + octanoate [cytoplasm] | several | - | KLMA_70295 | -
active diffusion: octanoate [m]=>[c] | H2O [mitochondrion] + ATP [mitochondrion] + octanoate [mitochondrion] → H+ [mitochondrion] + ADP [mitochondrion] + phosphate [mitochondrion] + octanoate [cytoplasm] | several | - | KLMA_20626 | -
active diffusion: octanoate [m]=>[c] | H2O [mitochondrion] + ATP [mitochondrion] + octanoate [mitochondrion] → H+ [mitochondrion] + ADP [mitochondrion] + phosphate [mitochondrion] + octanoate [cytoplasm] | several | - | KLMA_80337 | -
active diffusion: octanoate [m]=>[c] | H2O [mitochondrion] + ATP [mitochondrion] + octanoate [mitochondrion] → H+ [mitochondrion] + ADP [mitochondrion] + phosphate [mitochondrion] + octanoate [cytoplasm] | several | - | KLMA_50550 | -
active diffusion: octanoate [m]=>[c] | H2O [mitochondrion] + ATP [mitochondrion] + octanoate [mitochondrion] → H+ [mitochondrion] + ADP [mitochondrion] + phosphate [mitochondrion] + octanoate [cytoplasm] | several | - | KLMA_20424 | -
diffusion: octanoate [m]<=>[c] | octanoate [mitochondrion] → octanoate [cytoplasm] | several | - | KLMA_50482 | -
diffusion: octanoate [m]=>[c] | octanoate [mitochondrion] → octanoate [cytoplasm] | several | - | KLMA_20433 | -
diffusion: oxygen [c]<=>[m] | oxygen [cytoplasm] ⇌ oxygen [mitochondrion] | several | - | - | -
diffusion: oxygen [e]<=>[c] | oxygen [extracellular] ⇌ oxygen [cytoplasm] | several | - | - | -
diffusion: phenylacetaldehyde[c]<=>[e] | phenylacetaldehyde [cytoplasm] ⇌ phenylacetaldehyde [extracellular] | several | - | - | -
diffusion: phosphate [e]<=>[c] | phosphate [cytoplasm] → phosphate [extracellular] | several | - | KLMA_20691 | -
diffusion: phosphate [e]<=>[c] | phosphate [extracellular] → phosphate [cytoplasm] | several | - | KLMA_20691 | -
diffusion: phosphate [e]<=>[c] | phosphate [cytoplasm] → phosphate [extracellular] | several | - | KLMA_20459 | -
diffusion: phosphate [e]<=>[c] | phosphate [extracellular] → phosphate [cytoplasm] | several | - | KLMA_20459 | -
diffusion: phosphate [e]<=>[c] | phosphate [cytoplasm] → phosphate [extracellular] | several | - | KLMA_80367 | -
diffusion: phosphate [e]<=>[c] | phosphate [extracellular] → phosphate [cytoplasm] | several | - | KLMA_80367 | -
diffusion: phosphate [e]<=>[c] | phosphate [cytoplasm] → phosphate [extracellular] | several | - | KLMA_50592 | -
diffusion: phosphate [e]<=>[c] | phosphate [extracellular] → phosphate [cytoplasm] | several | - | KLMA_50592 | -
diffusion: phosphate [e]<=>[c] | phosphate [cytoplasm] → phosphate [extracellular] | several | - | KLMA_10712 | -
diffusion: phosphate [e]<=>[c] | phosphate [extracellular] → phosphate [cytoplasm] | several | - | KLMA_10712 | -
diffusion: phosphate [e]<=>[c] | phosphate [cytoplasm] → phosphate [extracellular] | several | - | KLMA_50274 | -
diffusion: phosphate [e]<=>[c] | phosphate [extracellular] → phosphate [cytoplasm] | several | - | KLMA_50274 | -
diffusion: phosphate [e]=>[c] | phosphate [extracellular] → phosphate [cytoplasm] | several | - | KLMA_40337 | -
diffusion: phosphatidate [m]<=>[c] | phosphatidate [mitochondrion] ⇌ phosphatidate [cytoplasm] | several | - | - | -
diffusion: phosphatidyl-L-serine [c]<=>[m] | phosphatidyl-L-serine [cytoplasm] ⇌ phosphatidyl-L-serine [mitochondrion] | several | - | - | -
diffusion: phosphatidylethanolamine [m]<=>[c] | phosphatidylethanolamine [mitochondrion] ⇌ phosphatidylethanolamine [cytoplasm] | several | - | - | -
transport phosphatidylethanolamine[c]to[er] | phosphatidylethanolamine[endoplasmic reticulum] ⇌ phosphatidylethanolamine [cytoplasm] | several | - | - | -
diffusion: protein asparagine [c]<=>[r] | protein asparagine [cytoplasm] ⇌ protein asparagine[endoplasmic reticulum] | several | - | - | -
diffusion: riboflavin [e]=>[c] | riboflavin [extracellular] → riboflavin [cytoplasm] | several | - | KLMA_60256 | -
diffusion: riboflavin [e]=>[c] | riboflavin [extracellular] → riboflavin [cytoplasm] | several | - | KLMA_10295 | -
diffusion: riboflavin [e]=>[c] | riboflavin [extracellular] → riboflavin [cytoplasm] | several | - | KLMA_30310 | -
diffusion: riboflavin [e]=>[c] | riboflavin [extracellular] → riboflavin [cytoplasm] | several | - | KLMA_70459 | -
diffusion: riboflavin [e]=>[c] | riboflavin [extracellular] → riboflavin [cytoplasm] | several | - | KLMA_80179 | -
diffusion: riboflavin [e]=>[c] | riboflavin [extracellular] → riboflavin [cytoplasm] | several | - | KLMA_20326 | -
diffusion: S-adenosyl-L-methionine [m]=>[c] | S-adenosyl-L-methionine [mitochondrion] → S-adenosyl-L-methionine [cytoplasm] | several | - | KLMA_30208 | -
diffusion: sulphite[c]=>[e] | sulphite [cytoplasm] → sulphite [extracellular] | several | - | KLMA_10788 | -
diffusion: taurine[c]<=>[e] | taurine [cytoplasm] ⇌ taurine [extracellular] | several | - | - | -
diffusion: TDP [m]=>[c] | TDP [mitochondrion] → TDP [cytoplasm] | several | - | KLMA_30208 | -
diffusion: thymidine[e]=>[c] | thymidine [extracellular] → thymidine [cytoplasm] | several | - | - | -
diffusion: xanthosine[e]=>[c] | xanthosine [extracellular] → xanthosine [cytoplasm] | several | - | - | -
SAM transporting into nucleus | NADPH [cytoplasm] → NADPH [nucleus] | several | - | - | -
SAM transporting from nucleus | NADPH [nucleus] → NADPH [cytoplasm] | several | - | - | -
GTP transporting into nucleus | GTP [cytoplasm] → GTP [nucleus] | several | - | - | -
GTP transporting from nucleus | GTP [nucleus] → GTP [cytoplasm] | several | - | - | -
GTP transporting into er | GTP [cytoplasm] → GTP [endoplasmic reticulum] | several | - | - | -
GTP transporting from er | GTP [endoplasmic reticulum] → GTP [cytoplasm] | several | - | - | -
GTP transporting into g | GTP [cytoplasm] → GTP[Golgi] [Golgi] | several | - | - | -
GTP transporting from g | GTP[Golgi] [Golgi] → GTP [cytoplasm] | several | - | - | -
diphosphate transporting into nucleus | diphosphate [cytoplasm] → diphosphate [nucleus] | several | - | - | -
diphosphate transporting from nucleus | diphosphate [nucleus] → diphosphate [cytoplasm] | several | - | - | -
phosphate transporting into nucleus | phosphate [cytoplasm] → phosphate [nucleus] | several | - | - | -
phosphate transporting from nucleus | phosphate [nucleus] → phosphate [cytoplasm] | several | - | - | -
GDP transporting into mitochondrion | GDP [cytoplasm] → GDP [mitochondrion] | several | - | - | -
GDP transporting into er | GDP [cytoplasm] → GDP [endoplasmic reticulum] | several | - | - | -
GDP transporting from er | GDP [endoplasmic reticulum] → GDP [cytoplasm] | several | - | - | -
GDP transporting into g | GDP [cytoplasm] → GDP[Golgi] [Golgi] | several | - | - | -
GDP transporting from g | GDP[Golgi] [Golgi] → GDP [cytoplasm] | several | - | - | -
CMP transporting into mitochondrion | CMP [cytoplasm] → CMP [mitochondrion] | several | - | - | -
ADP transporting into mitochondrion | ADP [cytoplasm] → ADP [mitochondrion] | several | - | - | -
prenyl diphosphate transporting into mitochondrion | prenyl diphosphate [cytoplasm] → prenyl diphosphate [mitochondrion] | several | - | - | -
M5-DLO FLippase | Mannose(5)GlucoseNAc(2)-PP-dolichol [cytoplasm] ⇌ Mannose(5)GlucoseNAc(2)-PP-dolichol [endoplasmic reticulum] | several | - | - | -
GPD FLippase | dolichyl beta-D-glucosyl phosphate [cytoplasm] → dolichyl beta-D-glucosyl phosphate[endoplasmic reticulum] | several | - | - | -
Dolichyldiphosphatase | Dolichyl diphosphate [endoplasmic reticulum] → dolichyl phosphate[endoplasmic reticulum] + phosphate [endoplasmic reticulum] | several | - | - | -
phospate transport | phosphate [endoplasmic reticulum] ⇌ phosphate [cytoplasm] | several | - | - | -
fadH2 transport | FADH2 [cytoplasm] → FADH2 [endoplasmic reticulum] | several | - | - | -
fad transport | FAD [endoplasmic reticulum] → FAD [cytoplasm] | several | - | - | -
transport_h2o2 from c to er | hydrogen peroxide [endoplasmic reticulum] ⇌ hydrogen peroxide [cytoplasm] | several | - | - | -
GPI-anchor assembly | 6-(alpha-D-glucosaminyl)-1-phosphatidyl-1D-myo-inositol [cytoplasm] → 6-(alpha-D-glucosaminyl)-1-phosphatidyl-1D-myo-inositol [endoplasmic reticulum] | several | - | - | -
acylation of GPI inositol at 2 position, GPI-anchor assembly, step 3 | 6-(alpha-D-glucosaminyl)-1-phosphatidyl-1D-myo-inositol [endoplasmic reticulum] + palmitoyl-CoA [endoplasmic reticulum] → coenzyme A[endoplasmic reticulum] + 6-(alpha-D-glucosaminyl)-O-acyl-1-phosphatidyl-1D-myo-inositol [endoplasmic reticulum] | several | - | - | -
GPI-anchor assembly, step 5 | dolichyl D-mannosyl phosphate [endoplasmic reticulum] + 6-(alpha-D-glucosaminyl)-O-acyl-1-phosphatidyl-1D-myo-inositol [endoplasmic reticulum] → dolichyl phosphate[endoplasmic reticulum] + 6-O-(alpha-D-mannosyl-(1-4)-alpha-D-glucosaminyl)-O-acyl-1-phosphatidyl-1D-myo-inositol [endoplasmic reticulum] | several | - | - | -
GPI-anchor assembly, step 6 | 6-O-(alpha-D-mannosyl-(1-4)-alpha-D-glucosaminyl)-O-acyl-1-phosphatidyl-1D-myo-inositol [endoplasmic reticulum] + phosphatidylethanolamine [endoplasmic reticulum membrane] → 1,2-diacyl-sn-glycerol [endoplasmic reticulum membrane] + 6-O-{2-O-((2-aminoethyl)phosphoryl)-alpha-D-mannosyl-(1-4)-alpha-D-glucosaminyl}-O-acyl-1-phosphatidyl-1D-myo-inositol [endoplasmic reticulum] | several | - | - | -
GPI-anchor assembly, step 7 | dolichyl D-mannosyl phosphate [endoplasmic reticulum] + 6-O-{2-O-((2-aminoethyl)phosphoryl)-alpha-D-mannosyl-(1-4)-alpha-D-glucosaminyl}-O-acyl-1-phosphatidyl-1D-myo-inositol [endoplasmic reticulum] → dolichyl phosphate[endoplasmic reticulum] + 6-O-{alpha-D-mannosyl-(1-6)-2-O-((2-aminoethyl)phosphoryl)-alpha-D-mannosyl-(1-4)-alpha-D-glucosaminyl}-O-acyl-1-phosphatidyl-1D-myo-inositol [endoplasmic reticulum] | several | - | - | -
GPI-anchor assembly, step 8 | dolichyl D-mannosyl phosphate [endoplasmic reticulum] + 6-O-{alpha-D-mannosyl-(1-6)-2-O-((2-aminoethyl)phosphoryl)-alpha-D-mannosyl-(1-4)-alpha-D-glucosaminyl}-O-acyl-1-phosphatidyl-1D-myo-inositol [endoplasmic reticulum] → dolichyl phosphate[endoplasmic reticulum] + 6-O-{alpha-D-mannosyl-(1-2)-alpha-D-mannosyl-(1-6)-2-O-((2-aminoethyl)phosphoryl)-alpha-D-mannosyl-(1-4)-alpha-D-glucosaminyl}-O-acyl-1-phosphatidyl-1D-myo-inositol [endoplasmic reticulum] | several | - | - | -
GPI-anchor assembly, step 9 | dolichyl D-mannosyl phosphate [endoplasmic reticulum] + 6-O-{alpha-D-mannosyl-(1-2)-alpha-D-mannosyl-(1-6)-2-O-((2-aminoethyl)phosphoryl)-alpha-D-mannosyl-(1-4)-alpha-D-glucosaminyl}-O-acyl-1-phosphatidyl-1D-myo-inositol [endoplasmic reticulum] → dolichyl phosphate[endoplasmic reticulum] + 6-O-alpha-D-mannosyl-(1-2)-{alpha-D-mannosyl-(1-2)-alpha-D-mannosyl-(1-6)-2-O-((2-aminoethyl)phosphoryl)-alpha-D-mannosyl-(1-4)-alpha-D-glucosaminyl}-O-acyl-1-phosphatidyl-1D-myo-inositol [endoplasmic reticulum] | several | - | - | -
GPI-anchor assembly, step 10 | phosphatidylethanolamine [endoplasmic reticulum membrane] + 6-O-alpha-D-mannosyl-(1-2)-{alpha-D-mannosyl-(1-2)-alpha-D-mannosyl-(1-6)-2-O-((2-aminoethyl)phosphoryl)-alpha-D-mannosyl-(1-4)-alpha-D-glucosaminyl}-O-acyl-1-phosphatidyl-1D-myo-inositol [endoplasmic reticulum] → 1,2-diacyl-sn-glycerol [endoplasmic reticulum membrane] + 6-O-alpha-D-mannosyl-(1-2)-{alpha-D-mannosyl-2-O-((2-aminoethyl)phosphoryl)-(1-2)-alpha-D-mannosyl-(1-6)-2-O-((2-aminoethyl)phosphoryl)-alpha-D-mannosyl-(1-4)-alpha-D-glucosaminyl}-O-acyl-1-phosphatidyl-1D-myo-inositol [endoplasmic reticulum] | several | - | - | -
GPI-anchor assembly, step 11 | phosphatidylethanolamine [endoplasmic reticulum membrane] + 6-O-alpha-D-mannosyl-(1-2)-{alpha-D-mannosyl-2-O-((2-aminoethyl)phosphoryl)-(1-2)-alpha-D-mannosyl-(1-6)-2-O-((2-aminoethyl)phosphoryl)-alpha-D-mannosyl-(1-4)-alpha-D-glucosaminyl}-O-acyl-1-phosphatidyl-1D-myo-inositol [endoplasmic reticulum] → 1,2-diacyl-sn-glycerol [endoplasmic reticulum membrane] + 6-O-2-O-((2-aminoethyl)phosphoryl)-alpha-D-mannosyl-(1-2)-{alpha-D-mannosyl-2-O-((2-aminoethyl)phosphoryl)-(1-2)-alpha-D-mannosyl-(1-6)-2-O-((2-aminoethyl)phosphoryl)-alpha-D-mannosyl-(1-4)-alpha-D-glucosaminyl}-O-acyl-1-phosphatidyl-1D-myo-inositol [endoplasmic reticulum] | several | - | - | -
KLMA_10005_GPI_the luminal part of the protein is attached to a GPI anchor via a phosphoethanolaminethe luminal part of the protein is attached to a GPI anchor via a phosphoethanolamine_GPIR_complex | 6-O-2-O-((2-aminoethyl)phosphoryl)-alpha-D-mannosyl-(1-2)-{alpha-D-mannosyl-2-O-((2-aminoethyl)phosphoryl)-(1-2)-alpha-D-mannosyl-(1-6)-2-O-((2-aminoethyl)phosphoryl)-alpha-D-mannosyl-(1-4)-alpha-D-glucosaminyl}-O-acyl-1-phosphatidyl-1D-myo-inositol [endoplasmic reticulum] + KLMA_10005 [endoplasmic reticulum] → H2O[endoplasmic reticulum] + KLMA_10005_GPI_G1 [endoplasmic reticulum] | several | - | - | -
KLMA_10005_GPI_removes the acyl chain from the inositol_Bst1p | KLMA_10005_GPI_G1 [endoplasmic reticulum] → palmitate [endoplasmic reticulum membrane] + KLMA_10005_GPI_G2 [endoplasmic reticulum] | several | - | - | -
palmitate transporting[c] [erm] | palmitate [cytoplasm] ⇌ palmitate [endoplasmic reticulum membrane] | several | - | - | -
KLMA 40391 M9 cycle accumulation sec acc kar2p complex | 90 H2O[endoplasmic reticulum] + 90 ATP [endoplasmic reticulum] + KLMA_40391_M9_misf2 [endoplasmic reticulum] → 90 H+[endoplasmic reticulum] + 90 phosphate [endoplasmic reticulum] + 90 ADP [endoplasmic reticulum] + KLMA_40391_M9_misfolding_acc [endoplasmic reticulum] | several | - | - | -
KLMA 40417 ERAD misfold sec Kar2p complex | 21 H2O[endoplasmic reticulum] + 21 ATP [endoplasmic reticulum] + KLMA_40417 [endoplasmic reticulum] → 21 H+[endoplasmic reticulum] + 21 phosphate [endoplasmic reticulum] + 21 ADP [endoplasmic reticulum] + KLMA_40417_misf [endoplasmic reticulum] | several | - | - | -
KLMA 40417 cycle accumulation sec acc kar2p complex | 210 H2O[endoplasmic reticulum] + 210 ATP [endoplasmic reticulum] + KLMA_40417_misf2 [endoplasmic reticulum] → 210 H+[endoplasmic reticulum] + 210 phosphate [endoplasmic reticulum] + 210 ADP [endoplasmic reticulum] + KLMA_40417_misfolding_acc [endoplasmic reticulum] | several | - | - | -
KLMA_40417_COPII_TransM_ERGL1B_sec_Sec12p_Sar1p_Sec23p_Sec24p_Bet1p_Bos1p_complex Pre budding complex forming for soluble proteins | H2O[endoplasmic reticulum] + GTP [endoplasmic reticulum] + KLMA_40417 [endoplasmic reticulum] → H+[endoplasmic reticulum] + GDP [endoplasmic reticulum] + phosphate [endoplasmic reticulum] + KLMA_40417_COP_coated [endoplasmic reticulum] | several | - | - | -
KLMA_40417_COPII_common_ERGLA_Sec12p_Sar1p_Sec23p_Sec24p_Erv29p COPII formation | KLMA_40417_COP_coated [endoplasmic reticulum] → KLMA 40417 COP coated [cytoplasm] | several | - | - | -
KLMA_40417_COPII_common_ERGLA_Ypt1p_Uso1p_bug1p_Bet3p_Bet5p_Trs20p_Trs23p_Trs31p_Trs33p COPII fusion | H2O [cytoplasm] + GTP [cytoplasm] + KLMA 40417 COP coated [cytoplasm] → H+ [cytoplasm] + phosphate [cytoplasm] + GDP [cytoplasm] + KLMA_40417[Golgi] [Golgi] | several | - | - | -
KLMA 40419 ERAD misfold sec Kar2p complex | 8 H2O[endoplasmic reticulum] + 8 ATP [endoplasmic reticulum] + KLMA_40419 [endoplasmic reticulum] → 8 H+[endoplasmic reticulum] + 8 phosphate [endoplasmic reticulum] + 8 ADP [endoplasmic reticulum] + KLMA_40419_misf [endoplasmic reticulum] | several | - | - | -
KLMA 40419 cycle accumulation sec acc kar2p complex | 80 H2O[endoplasmic reticulum] + 80 ATP [endoplasmic reticulum] + KLMA_40419_misf2 [endoplasmic reticulum] → 80 H+[endoplasmic reticulum] + 80 phosphate [endoplasmic reticulum] + 80 ADP [endoplasmic reticulum] + KLMA_40419_misfolding_acc [endoplasmic reticulum] | several | - | - | -
KLMA_40419_COPII_TransM_ERGL1B_sec_Sec12p_Sar1p_Sec23p_Sec24p_Bet1p_Bos1p_complex Pre budding complex forming for soluble proteins | H2O[endoplasmic reticulum] + GTP [endoplasmic reticulum] + KLMA_40419 [endoplasmic reticulum] → H+[endoplasmic reticulum] + GDP [endoplasmic reticulum] + phosphate [endoplasmic reticulum] + KLMA_40419_COP_coated [endoplasmic reticulum] | several | - | - | -
KLMA_40419_COPII_common_ERGLA_Sec12p_Sar1p_Sec23p_Sec24p_Erv29p COPII formation | KLMA_40419_COP_coated [endoplasmic reticulum] → KLMA 40419 COP coated [cytoplasm] | several | - | - | -
KLMA_40419_COPII_common_ERGLA_Ypt1p_Uso1p_bug1p_Bet3p_Bet5p_Trs20p_Trs23p_Trs31p_Trs33p COPII fusion | H2O [cytoplasm] + GTP [cytoplasm] + KLMA 40419 COP coated [cytoplasm] → H+ [cytoplasm] + phosphate [cytoplasm] + GDP [cytoplasm] + KLMA_40419[Golgi] [Golgi] | several | - | - | -
KLMA_40436_OG_M1_ERNG_FLI_NG_Cwh41p_complex ER Glycan trimming I | H2O[endoplasmic reticulum] + KLMA_40436_OG_M1_G3M9 [endoplasmic reticulum] → D-glucose[endoplasmic reticulum] + KLMA_40436_OG_M1_G2M9 [endoplasmic reticulum] | several | - | - | -
KLMA_40436_OG_M1_ERNG_FLII_NG_Rot2p_complex ER Glycan trimming II | H2O[endoplasmic reticulum] + KLMA_40436_OG_M1_G2M9 [endoplasmic reticulum] → D-glucose[endoplasmic reticulum] + KLMA_40436_OG_M1_G1M9 [endoplasmic reticulum] | several | - | - | -
KLMA_40436_OG_M1_ERNG_FLIII_NG_Rot2p_complex ER Glycan trimming III | H2O[endoplasmic reticulum] + KLMA_40436_OG_M1_G1M9 [endoplasmic reticulum] → D-glucose[endoplasmic reticulum] + KLMA_40436_OG_M1_M9 [endoplasmic reticulum] | several | - | - | -
KLMA_40436_OG_M1_ERNG_FLIV_NG_Mns1p_complex ER demanosylation I | H2O[endoplasmic reticulum] + KLMA_40436_OG_M1_M9 [endoplasmic reticulum] → D-mannose [endoplasmic reticulum] + KLMA_40436_OG_M1_M8 [endoplasmic reticulum] | several | - | - | -
KLMA_40436_OG_M1_M8_COPII_TransM_ERGL1B_sec_Sec12p_Sar1p_Sec23p_Sec24p_Bet1p_Bos1p_complex Pre budding complex forming for soluble proteins | H2O[endoplasmic reticulum] + GTP [endoplasmic reticulum] + KLMA_40436_OG_M1_M8 [endoplasmic reticulum] → H+[endoplasmic reticulum] + GDP [endoplasmic reticulum] + phosphate [endoplasmic reticulum] + KLMA_40436_OG_M1_M8_COP_coated [endoplasmic reticulum] | several | - | - | -
KLMA_40436_OG_M1_M8_COPII_common_ERGLA_Sec12p_Sar1p_Sec23p_Sec24p_Erv29p COPII formation | KLMA_40436_OG_M1_M8_COP_coated [endoplasmic reticulum] → KLMA 40436 OG M1 M8 COP coated [cytoplasm] | several | - | - | -
KLMA_40436_OG_M1_M8_COPII_common_ERGLA_Ypt1p_Uso1p_bug1p_Bet3p_Bet5p_Trs20p_Trs23p_Trs31p_Trs33p COPII fusion | H2O [cytoplasm] + GTP [cytoplasm] + KLMA 40436 OG M1 M8 COP coated [cytoplasm] → H+ [cytoplasm] + phosphate [cytoplasm] + GDP [cytoplasm] + KLMA 40436 OG M1 M8[Golgi] [Golgi] | several | - | - | -
KLMA 40436 OG M1 M9 ERAD misfold sec Kar2p complex | 11 H2O[endoplasmic reticulum] + 11 ATP [endoplasmic reticulum] + KLMA_40436_OG_M1_M9 [endoplasmic reticulum] → 11 H+[endoplasmic reticulum] + 11 phosphate [endoplasmic reticulum] + 11 ADP [endoplasmic reticulum] + KLMA_40436_OG_M1_M9_misf [endoplasmic reticulum] | several | - | - | -
KLMA_40436_OG_M1_M9_ER demanosylation_s_ERAD3A_sec_Mns1p_complex | H2O[endoplasmic reticulum] + KLMA_40436_OG_M1_M9_misf_G1 [endoplasmic reticulum] → D-mannose [endoplasmic reticulum] + KLMA_40436_OG_M1_M9_misf_G2 [endoplasmic reticulum] | several | - | - | -
KLMA_40436_OG_M1_M9_ERNG_FL_NG_Htm1p_Pdi1P complex ER demanosylation | H2O[endoplasmic reticulum] + KLMA_40436_OG_M1_M9_misf_G2 [endoplasmic reticulum] → D-mannose [endoplasmic reticulum] + KLMA_40436_OG_M1_M9_misf_G3 [endoplasmic reticulum] | several | - | - | -
KLMA 40436 OG M1 M9 cycle accumulation sec acc kar2p complex | 110 H2O[endoplasmic reticulum] + 110 ATP [endoplasmic reticulum] + KLMA_40436_OG_M1_M9_misf2 [endoplasmic reticulum] → 110 H+[endoplasmic reticulum] + 110 phosphate [endoplasmic reticulum] + 110 ADP [endoplasmic reticulum] + KLMA_40436_OG_M1_M9_misfolding_acc [endoplasmic reticulum] | several | - | - | -
KLMA_40445_ERNG_FLI_NG_Cwh41p_complex ER Glycan trimming I | 6 H2O[endoplasmic reticulum] + KLMA_40445_G3M9 [endoplasmic reticulum] → 6 D-glucose[endoplasmic reticulum] + KLMA_40445_G2M9 [endoplasmic reticulum] | several | - | - | -
KLMA_40445_ERNG_FLII_NG_Rot2p_complex ER Glycan trimming II | 6 H2O[endoplasmic reticulum] + KLMA_40445_G2M9 [endoplasmic reticulum] → 6 D-glucose[endoplasmic reticulum] + KLMA_40445_G1M9 [endoplasmic reticulum] | several | - | - | -
KLMA_40445_ERNG_FLIII_NG_Rot2p_complex ER Glycan trimming III | 6 H2O[endoplasmic reticulum] + KLMA_40445_G1M9 [endoplasmic reticulum] → 6 D-glucose[endoplasmic reticulum] + KLMA_40445_M9 [endoplasmic reticulum] | several | - | - | -
KLMA_40445_ERNG_FLIV_NG_Mns1p_complex ER demanosylation I | 6 H2O[endoplasmic reticulum] + KLMA_40445_M9 [endoplasmic reticulum] → 6 D-mannose [endoplasmic reticulum] + KLMA_40445_M8 [endoplasmic reticulum] | several | - | - | -
KLMA_40445_M8_COPII_TransM_ERGL1B_sec_Sec12p_Sar1p_Sec23p_Sec24p_Bet1p_Bos1p_complex Pre budding complex forming for soluble proteins | H2O[endoplasmic reticulum] + GTP [endoplasmic reticulum] + KLMA_40445_M8 [endoplasmic reticulum] → H+[endoplasmic reticulum] + GDP [endoplasmic reticulum] + phosphate [endoplasmic reticulum] + KLMA_40445_M8_COP_coated [endoplasmic reticulum] | several | - | - | -
KLMA_40445_M8_COPII_common_ERGLA_Sec12p_Sar1p_Sec23p_Sec24p_Erv29p COPII formation | KLMA_40445_M8_COP_coated [endoplasmic reticulum] → KLMA 40445 M8 COP coated [cytoplasm] | several | - | - | -
KLMA_40445_M8_COPII_common_ERGLA_Ypt1p_Uso1p_bug1p_Bet3p_Bet5p_Trs20p_Trs23p_Trs31p_Trs33p COPII fusion | H2O [cytoplasm] + GTP [cytoplasm] + KLMA 40445 M8 COP coated [cytoplasm] → H+ [cytoplasm] + phosphate [cytoplasm] + GDP [cytoplasm] + KLMA 40445 M8[Golgi] [Golgi] | several | - | - | -
KLMA 40445 M9 ERAD misfold sec Kar2p complex | 27 H2O[endoplasmic reticulum] + 27 ATP [endoplasmic reticulum] + KLMA_40445_M9 [endoplasmic reticulum] → 27 H+[endoplasmic reticulum] + 27 phosphate [endoplasmic reticulum] + 27 ADP [endoplasmic reticulum] + KLMA_40445_M9_misf [endoplasmic reticulum] | several | - | - | -
KLMA_40445_M9_ER demanosylation_s_ERAD3A_sec_Mns1p_complex | 6 H2O[endoplasmic reticulum] + KLMA_40445_M9_misf_G1 [endoplasmic reticulum] → 6 D-mannose [endoplasmic reticulum] + KLMA_40445_M9_misf_G2 [endoplasmic reticulum] | several | - | - | -
KLMA_40445_M9_ERNG_FL_NG_Htm1p_Pdi1P complex ER demanosylation | 6 H2O[endoplasmic reticulum] + KLMA_40445_M9_misf_G2 [endoplasmic reticulum] → 6 D-mannose [endoplasmic reticulum] + KLMA_40445_M9_misf_G3 [endoplasmic reticulum] | several | - | - | -
KLMA 40445 M9 cycle accumulation sec acc kar2p complex | 270 H2O[endoplasmic reticulum] + 270 ATP [endoplasmic reticulum] + KLMA_40445_M9_misf2 [endoplasmic reticulum] → 270 H+[endoplasmic reticulum] + 270 phosphate [endoplasmic reticulum] + 270 ADP [endoplasmic reticulum] + KLMA_40445_M9_misfolding_acc [endoplasmic reticulum] | several | - | - | -
KLMA 40459 ERAD misfold sec Kar2p complex | 5 H2O[endoplasmic reticulum] + 5 ATP [endoplasmic reticulum] + KLMA_40459 [endoplasmic reticulum] → 5 H+[endoplasmic reticulum] + 5 phosphate [endoplasmic reticulum] + 5 ADP [endoplasmic reticulum] + KLMA_40459_misf [endoplasmic reticulum] | several | - | - | -
KLMA 40459 cycle accumulation sec acc kar2p complex | 50 H2O[endoplasmic reticulum] + 50 ATP [endoplasmic reticulum] + KLMA_40459_misf2 [endoplasmic reticulum] → 50 H+[endoplasmic reticulum] + 50 phosphate [endoplasmic reticulum] + 50 ADP [endoplasmic reticulum] + KLMA_40459_misfolding_acc [endoplasmic reticulum] | several | - | - | -
KLMA_40459_COPII_TransM_ERGL1B_sec_Sec12p_Sar1p_Sec23p_Sec24p_Bet1p_Bos1p_complex Pre budding complex forming for soluble proteins | H2O[endoplasmic reticulum] + GTP [endoplasmic reticulum] + KLMA_40459 [endoplasmic reticulum] → H+[endoplasmic reticulum] + GDP [endoplasmic reticulum] + phosphate [endoplasmic reticulum] + KLMA_40459_COP_coated [endoplasmic reticulum] | several | - | - | -
KLMA_40459_COPII_common_ERGLA_Sec12p_Sar1p_Sec23p_Sec24p_Erv29p COPII formation | KLMA_40459_COP_coated [endoplasmic reticulum] → KLMA 40459 COP coated [cytoplasm] | several | - | - | -
KLMA_40459_COPII_common_ERGLA_Ypt1p_Uso1p_bug1p_Bet3p_Bet5p_Trs20p_Trs23p_Trs31p_Trs33p COPII fusion | H2O [cytoplasm] + GTP [cytoplasm] + KLMA 40459 COP coated [cytoplasm] → H+ [cytoplasm] + phosphate [cytoplasm] + GDP [cytoplasm] + KLMA_40459[Golgi] [Golgi] | several | - | - | -
KLMA 40467 ERAD misfold sec Kar2p complex | 2 H2O[endoplasmic reticulum] + 2 ATP [endoplasmic reticulum] + KLMA_40467 [endoplasmic reticulum] → 2 H+[endoplasmic reticulum] + 2 phosphate [endoplasmic reticulum] + 2 ADP [endoplasmic reticulum] + KLMA_40467_misf [endoplasmic reticulum] | several | - | - | -
KLMA 40467 cycle accumulation sec acc kar2p complex | 20 H2O[endoplasmic reticulum] + 20 ATP [endoplasmic reticulum] + KLMA_40467_misf2 [endoplasmic reticulum] → 20 H+[endoplasmic reticulum] + 20 phosphate [endoplasmic reticulum] + 20 ADP [endoplasmic reticulum] + KLMA_40467_misfolding_acc [endoplasmic reticulum] | several | - | - | -
KLMA_40467_COPII_TransM_ERGL1B_sec_Sec12p_Sar1p_Sec23p_Sec24p_Bet1p_Bos1p_complex Pre budding complex forming for soluble proteins | H2O[endoplasmic reticulum] + GTP [endoplasmic reticulum] + KLMA_40467 [endoplasmic reticulum] → H+[endoplasmic reticulum] + GDP [endoplasmic reticulum] + phosphate [endoplasmic reticulum] + KLMA_40467_COP_coated [endoplasmic reticulum] | several | - | - | -
KLMA_40467_COPII_common_ERGLA_Sec12p_Sar1p_Sec23p_Sec24p_Erv29p COPII formation | KLMA_40467_COP_coated [endoplasmic reticulum] → KLMA 40467 COP coated [cytoplasm] | several | - | - | -
KLMA_40467_COPII_common_ERGLA_Ypt1p_Uso1p_bug1p_Bet3p_Bet5p_Trs20p_Trs23p_Trs31p_Trs33p COPII fusion | H2O [cytoplasm] + GTP [cytoplasm] + KLMA 40467 COP coated [cytoplasm] → H+ [cytoplasm] + phosphate [cytoplasm] + GDP [cytoplasm] + KLMA_40467[Golgi] [Golgi] | several | - | - | -
KLMA 40468 ERAD misfold sec Kar2p complex | 2 H2O[endoplasmic reticulum] + 2 ATP [endoplasmic reticulum] + KLMA_40468 [endoplasmic reticulum] → 2 H+[endoplasmic reticulum] + 2 phosphate [endoplasmic reticulum] + 2 ADP [endoplasmic reticulum] + KLMA_40468_misf [endoplasmic reticulum] | several | - | - | -
KLMA 40468 cycle accumulation sec acc kar2p complex | 20 H2O[endoplasmic reticulum] + 20 ATP [endoplasmic reticulum] + KLMA_40468_misf2 [endoplasmic reticulum] → 20 H+[endoplasmic reticulum] + 20 phosphate [endoplasmic reticulum] + 20 ADP [endoplasmic reticulum] + KLMA_40468_misfolding_acc [endoplasmic reticulum] | several | - | - | -
KLMA_40468_COPII_TransM_ERGL1B_sec_Sec12p_Sar1p_Sec23p_Sec24p_Bet1p_Bos1p_complex Pre budding complex forming for soluble proteins | H2O[endoplasmic reticulum] + GTP [endoplasmic reticulum] + KLMA_40468 [endoplasmic reticulum] → H+[endoplasmic reticulum] + GDP [endoplasmic reticulum] + phosphate [endoplasmic reticulum] + KLMA_40468_COP_coated [endoplasmic reticulum] | several | - | - | -
KLMA_40468_COPII_common_ERGLA_Sec12p_Sar1p_Sec23p_Sec24p_Erv29p COPII formation | KLMA_40468_COP_coated [endoplasmic reticulum] → KLMA 40468 COP coated [cytoplasm] | several | - | - | -
KLMA_40468_COPII_common_ERGLA_Ypt1p_Uso1p_bug1p_Bet3p_Bet5p_Trs20p_Trs23p_Trs31p_Trs33p COPII fusion | H2O [cytoplasm] + GTP [cytoplasm] + KLMA 40468 COP coated [cytoplasm] → H+ [cytoplasm] + phosphate [cytoplasm] + GDP [cytoplasm] + KLMA_40468[Golgi] [Golgi] | several | - | - | -
KLMA_40471_GPI_removal of the unsaturated acyl chain at the sn-2 position of diacylglycerol to form lyso-GPI_Per1p | H2O[endoplasmic reticulum] + KLMA_40471_GPI_G2 [endoplasmic reticulum] → oleate [endoplasmic reticulum] + KLMA_40471_GPI_G3 [endoplasmic reticulum] | several | - | - | -
KLMA_40471_GPI_G6_M9_ER demanosylation_s_ERAD3A_sec_Mns1p_complex | H2O[endoplasmic reticulum] + KLMA_40471_GPI_G6_M9_misf_G1 [endoplasmic reticulum] → D-mannose [endoplasmic reticulum] + KLMA_40471_GPI_G6_M9_misf_G2 [endoplasmic reticulum] | several | - | - | -
KLMA_40471_GPI_G6_M9_ERNG_FL_NG_Htm1p_Pdi1P complex ER demanosylation | H2O[endoplasmic reticulum] + KLMA_40471_GPI_G6_M9_misf_G2 [endoplasmic reticulum] → D-mannose [endoplasmic reticulum] + KLMA_40471_GPI_G6_M9_misf_G3 [endoplasmic reticulum] | several | - | - | -
KLMA 40471 GPI G6 M9 GPImisfoldII | H2O[endoplasmic reticulum] + KLMA_40471_GPI_G6_M9_misf_G3 [endoplasmic reticulum] → 6-O-2-O-alpha-D-mannosyl-(1-2)-{alpha-D-mannosyl-2-O-((2-aminoethyl)phosphoryl)-(1-2)-alpha-D-mannosyl-(1-6)-2-O-((2-aminoethyl)phosphoryl)-alpha-D-mannosyl-(1-4)-alpha-D-glucosaminyl}-O-inositol-P-ceramide C (C26) [endoplasmic reticulum] + KLMA_40471_GPI_G6_M9_misf_G4 [endoplasmic reticulum] | several | - | - | -
KLMA 40471 GPI G6 M9 cycle accumulation sec acc kar2p complex | 70 H2O[endoplasmic reticulum] + 70 ATP [endoplasmic reticulum] + KLMA_40471_GPI_G6_M9_misf2 [endoplasmic reticulum] → 70 H+[endoplasmic reticulum] + 70 phosphate [endoplasmic reticulum] + 70 ADP [endoplasmic reticulum] + KLMA_40471_GPI_G6_M9_misfolding_acc [endoplasmic reticulum] | several | - | - | -
KLMA_40486_OG_M1_ERNG_FLI_NG_Cwh41p_complex ER Glycan trimming I | H2O[endoplasmic reticulum] + KLMA_40486_OG_M1_G3M9 [endoplasmic reticulum] → D-glucose[endoplasmic reticulum] + KLMA_40486_OG_M1_G2M9 [endoplasmic reticulum] | several | - | - | -
KLMA_40486_OG_M1_ERNG_FLII_NG_Rot2p_complex ER Glycan trimming II | H2O[endoplasmic reticulum] + KLMA_40486_OG_M1_G2M9 [endoplasmic reticulum] → D-glucose[endoplasmic reticulum] + KLMA_40486_OG_M1_G1M9 [endoplasmic reticulum] | several | - | - | -
KLMA_40486_OG_M1_ERNG_FLIII_NG_Rot2p_complex ER Glycan trimming III | H2O[endoplasmic reticulum] + KLMA_40486_OG_M1_G1M9 [endoplasmic reticulum] → D-glucose[endoplasmic reticulum] + KLMA_40486_OG_M1_M9 [endoplasmic reticulum] | several | - | - | -
KLMA_40486_OG_M1_ERNG_FLIV_NG_Mns1p_complex ER demanosylation I | H2O[endoplasmic reticulum] + KLMA_40486_OG_M1_M9 [endoplasmic reticulum] → D-mannose [endoplasmic reticulum] + KLMA_40486_OG_M1_M8 [endoplasmic reticulum] | several | - | - | -
KLMA_40486_OG_M1_M8_COPII_TransM_ERGL1B_sec_Sec12p_Sar1p_Sec23p_Sec24p_Bet1p_Bos1p_complex Pre budding complex forming for soluble proteins | H2O[endoplasmic reticulum] + GTP [endoplasmic reticulum] + KLMA_40486_OG_M1_M8 [endoplasmic reticulum] → H+[endoplasmic reticulum] + GDP [endoplasmic reticulum] + phosphate [endoplasmic reticulum] + KLMA_40486_OG_M1_M8_COP_coated [endoplasmic reticulum] | several | - | - | -
KLMA_40486_OG_M1_M8_COPII_common_ERGLA_Sec12p_Sar1p_Sec23p_Sec24p_Erv29p COPII formation | KLMA_40486_OG_M1_M8_COP_coated [endoplasmic reticulum] → KLMA 40486 OG M1 M8 COP coated [cytoplasm] | several | - | - | -
KLMA_40486_OG_M1_M8_COPII_common_ERGLA_Ypt1p_Uso1p_bug1p_Bet3p_Bet5p_Trs20p_Trs23p_Trs31p_Trs33p COPII fusion | H2O [cytoplasm] + GTP [cytoplasm] + KLMA 40486 OG M1 M8 COP coated [cytoplasm] → H+ [cytoplasm] + phosphate [cytoplasm] + GDP [cytoplasm] + KLMA 40486 OG M1 M8[Golgi] [Golgi] | several | - | - | -
KLMA 40486 OG M1 M9 ERAD misfold sec Kar2p complex | 19 H2O[endoplasmic reticulum] + 19 ATP [endoplasmic reticulum] + KLMA_40486_OG_M1_M9 [endoplasmic reticulum] → 19 H+[endoplasmic reticulum] + 19 phosphate [endoplasmic reticulum] + 19 ADP [endoplasmic reticulum] + KLMA_40486_OG_M1_M9_misf [endoplasmic reticulum] | several | - | - | -
KLMA_40486_OG_M1_M9_ER demanosylation_s_ERAD3A_sec_Mns1p_complex | H2O[endoplasmic reticulum] + KLMA_40486_OG_M1_M9_misf_G1 [endoplasmic reticulum] → D-mannose [endoplasmic reticulum] + KLMA_40486_OG_M1_M9_misf_G2 [endoplasmic reticulum] | several | - | - | -
KLMA_40486_OG_M1_M9_ERNG_FL_NG_Htm1p_Pdi1P complex ER demanosylation | H2O[endoplasmic reticulum] + KLMA_40486_OG_M1_M9_misf_G2 [endoplasmic reticulum] → D-mannose [endoplasmic reticulum] + KLMA_40486_OG_M1_M9_misf_G3 [endoplasmic reticulum] | several | - | - | -
KLMA 40486 OG M1 M9 cycle accumulation sec acc kar2p complex | 190 H2O[endoplasmic reticulum] + 190 ATP [endoplasmic reticulum] + KLMA_40486_OG_M1_M9_misf2 [endoplasmic reticulum] → 190 H+[endoplasmic reticulum] + 190 phosphate [endoplasmic reticulum] + 190 ADP [endoplasmic reticulum] + KLMA_40486_OG_M1_M9_misfolding_acc [endoplasmic reticulum] | several | - | - | -
KLMA_40491_OG_M1_ERNG_FLI_NG_Cwh41p_complex ER Glycan trimming I | 2 H2O[endoplasmic reticulum] + KLMA_40491_OG_M1_G3M9 [endoplasmic reticulum] → 2 D-glucose[endoplasmic reticulum] + KLMA_40491_OG_M1_G2M9 [endoplasmic reticulum] | several | - | - | -
KLMA_40491_OG_M1_ERNG_FLII_NG_Rot2p_complex ER Glycan trimming II | 2 H2O[endoplasmic reticulum] + KLMA_40491_OG_M1_G2M9 [endoplasmic reticulum] → 2 D-glucose[endoplasmic reticulum] + KLMA_40491_OG_M1_G1M9 [endoplasmic reticulum] | several | - | - | -
KLMA_40491_OG_M1_ERNG_FLIII_NG_Rot2p_complex ER Glycan trimming III | 2 H2O[endoplasmic reticulum] + KLMA_40491_OG_M1_G1M9 [endoplasmic reticulum] → 2 D-glucose[endoplasmic reticulum] + KLMA_40491_OG_M1_M9 [endoplasmic reticulum] | several | - | - | -
KLMA_40491_OG_M1_ERNG_FLIV_NG_Mns1p_complex ER demanosylation I | 2 H2O[endoplasmic reticulum] + KLMA_40491_OG_M1_M9 [endoplasmic reticulum] → 2 D-mannose [endoplasmic reticulum] + KLMA_40491_OG_M1_M8 [endoplasmic reticulum] | several | - | - | -